ftINIT_iMiceBrain (BaloniLab/iMiceBrain): Lysine metabolism
Organism: Mus musculus
16 reactions and 38 genes.

- 2-Oxoadipate + L-Glutamate <=> L-2-Aminoadipate + 2-Oxoglutarate in the cytoplasm. 2 aminoadipate transaminase (EC 2.6.1.39), encoded by Aadat.
- L-2-Aminoadipate [cytoplasm] + 2-Oxoglutarate [mitochondrion] => L-2-Aminoadipate [mitochondrion] + 2-Oxoglutarate [cytoplasm]. L-2-aminoadipate shuttle (cytosol/mitochondria), encoded by Slc25a21.
- 2-Oxoglutarate + L-2-Aminoadipate <=> 2-Oxoadipate + L-Glutamate in the mitochondrion. L-2-Aminoadipate:2-oxoglutarate aminotransferase Lysine biosynthesis / Lysine degradation EC:2.6.1.39, encoded by Aadat.
- H2O + NAD+ + L-Saccharopinate <=> H+ + NADH + L-Glutamate + L-Allysine in the mitochondrion. N6-(L-1,3-Dicarboxypropyl)-L-lysine:NAD+ oxidoreductase; N6-(L-1,3-Dicarboxypropyl)-L-lysine:NAD+ oxidoreductase (L-glutamate-forming) Lysine degradation EC:1.5.1.9, encoded by Aass.
- Oxygen + 2-Oxoglutarate + 4-(Trimethylammonio)Butanoate => CO2 + L-Carnitine + Succinate in the cytoplasm. 4-Trimethylammoniobutanoate,2-oxoglutarate:oxygen oxidoreductase (3-hydroxylating) (EC 1.14.11.1), encoded by Bbox1.
- Oxygen + 2-Oxoglutarate + N6,N6,N6-Trimethyl-L-Lysine => CO2 + Succinate + 3-Hydroxy-N6,N6,N6-Trimethyl-L-Lysine in the cytoplasm. Trimethyllysine dioxygenase (EC 1.14.11.8), encoded by Tmlhe.
- H+ + 3-Hydroxy-N6,N6,N6-Trimethyl-L-Lysine => Glycine + 4-Trimethylammoniobutanal in the cytoplasm. Glycine hydroxymethyltransferase (EC 4.1.2.-), encoded by Shmt1.
- H2O + NAD+ + 4-Trimethylammoniobutanal => 2 H+ + NADH + 4-(Trimethylammonio)Butanoate in the cytoplasm. 4-trimethylaminobutyraldehyde dehydrogenase (EC 1.2.1.47), encoded by Aldh9a1.
- L-Pipecolic Acid + Oxygen => H+ + Hydrogen Peroxide + 1-Piperideine-6-Carboxylate in the peroxisome. L-pipecolate oxidase, peroxisomal (EC 1.5.3.7), encoded by Pipox.
- H+ + NADPH + 2-Oxoglutarate + L-Lysine => H2O + NADP+ + L-Saccharopinate in the mitochondrion. Saccharopine dehydrogenase (NADP, L-lysine forming), mitochondrial (EC 1.5.1.8), encoded by Aass.
- H2O + NADP+ + L-Saccharopinate => H+ + NADPH + L-Glutamate + L-Allysine in the mitochondrion. Saccharopine dehydrogenase (NAD, L-glutamate forming), mitochondrial (EC 1.5.1.10, 1.5.1.9), encoded by Aass.
- H2O + H+ + 1-Piperideine-6-Carboxylate <=> L-Allysine in the cytoplasm. AAPSAS (EC 1.2.1.31, 1.4.1.18), no gene assigned.
- S-Adenosyl-L-Methionine + Peptidyl-L-Lysine => S-Adenosyl-L-Homocysteine + Protein N6-Methyl-L-Lysine in the cytoplasm. HMR 6975, encoded by Kmt2e or Kmt2c or Setd1a or Suv39h1 or Dot1l or Kmt2b or Nsd2 or Kmt5b or Ash1l or Kmt2a or Kmt5c or Setdb2 or Setd1b or Setdb1 or Setd7 or Nsd3 or Suv39h2 or Nsd1 or Kmt2d or Setmar or Ehmt1 or Setd2 or Kmt5a or Smyd3 or Ehmt2.
- S-Adenosyl-L-Methionine + Protein N6-Methyl-L-Lysine => S-Adenosyl-L-Homocysteine + Protein N6,N6-Dimethyl-L-Lysine in the cytoplasm. S-Adenosyl-L-Methionine:Cytochrome-C-L-Lysine N6-Methyltransferase, encoded by Kmt2e or Kmt2c or Setd1a or Suv39h1 or Dot1l or Kmt2b or Nsd2 or Kmt5b or Ash1l or Kmt2a or Kmt5c or Setdb2 or Setd1b or Setdb1 or Setd7 or Nsd3 or Suv39h2 or Nsd1 or Kmt2d or Setmar or Ehmt1 or Setd2 or Kmt5a or Smyd3 or Ehmt2.
- S-Adenosyl-L-Methionine + Protein N6,N6-Dimethyl-L-Lysine => S-Adenosyl-L-Homocysteine + Protein N6,N6,N6-Trimethyl-L-Lysine in the cytoplasm. S-Adenosyl-L-Methionine:Cytochrome-C-L-Lysine N6-Methyltransferase, encoded by Kmt2e or Kmt2c or Setd1a or Suv39h1 or Dot1l or Kmt2b or Nsd2 or Kmt5b or Ash1l or Kmt2a or Kmt5c or Setdb2 or Setd1b or Setdb1 or Setd7 or Nsd3 or Suv39h2 or Nsd1 or Kmt2d or Setmar or Ehmt1 or Setd2 or Kmt5a or Smyd3 or Ehmt2.
- H2O + Protein N6,N6,N6-Trimethyl-L-Lysine => H+ + N6,N6,N6-Trimethyl-L-Lysine in the cytoplasm. Signal Peptidase I, encoded by Spcs1 or Spcs2 or Spcs3 or Sec11a or Sec11c.

Genes: Slc25a21, Aadat, Bbox1, Shmt1, Pipox, Aass, Aldh9a1, Tmlhe, Kmt2e, Kmt2c, Setd1a, Suv39h1, Dot1l, Kmt2b, Nsd2, Kmt5b, Ash1l, Kmt2a, Kmt5c, Setdb2, Setd1b, Setdb1, Setd7, Nsd3, Suv39h2, Nsd1, Kmt2d, Setmar, Ehmt1, Setd2, Kmt5a, Smyd3, Ehmt2, Spcs1, Spcs2, Spcs3, Sec11a, Sec11c